flavin biosynthesis II (archaea) in Escherichia coli
Subsystem of Escherichia coli (bioasp/precursor), a genome-scale metabolic model of Escherichia coli. It holds 5 reactions.
The model file names no subsystems; reactions are grouped by the subsystem or pathway that their identifiers have in BiGG, VMH, KEGG or MetaCyc, so a group may be only a fragment of its pathway.

- D-ribulose-5-phosphate → 1-deoxy-L-glycero-tetrulose 4-phosphate + formate in the NA. _3,4-dihydroxy-2-butanone-4-phosphate synthase, no gene assigned.
- 1-deoxy-L-glycero-tetrulose 4-phosphate + 5-amino-6-(D-ribitylamino)uracil → 6,7-dimethyl-8-(1-D-ribityl)lumazine in the NA. _6,7-dimethyl-8-ribityllumazine synthase, no gene assigned.
- 6,7-dimethyl-8-(1-D-ribityl)lumazine → 5-amino-6-(D-ribitylamino)uracil + riboflavin in the NA. riboflavin synthase, no gene assigned.
- ATP + FMN → FAD in the NA. FAD synthetase, no gene assigned.
- 5-amino-6-(5-phospho-D-ribitylamino)uracil → 5-amino-6-(D-ribitylamino)uracil in the NA. pyrimidine phosphatase, no gene assigned.